UREA CYCLE in an organism or community that the file does not name
Subsystem of reduced_model_S3 (LewisLabUCSD/iCHO3K), a genome-scale metabolic model of an organism or community that the file does not name. It holds 22 reactions and 29 genes.

1. glutamate 5-kinase (m), EC 2.7.2.11
   l-glutamate(1-) + atp c10h12n5o13p3 → adp c10h12n5o10p2 + l-glutamate 5-phosphate  (mitochondrion)
   Genes: Aldh18a1

2. glutamate-5-semialdehyde dehydrogenase (m), EC 1.2.1.41
   H+ + NADPH + l-glutamate 5-phosphate → NADP+ + phosphate + l-glutamate 5-semialdehyde  (mitochondrion)
   Genes: Aldh18a1

3. glycine amidinotransferase (c), EC 2.1.4.1
   l-argininium(1+) + glycine ⇌ ornithine + guanidinoacetate  (cytosol)
   Genes: Gatm

4. guanidinoacetate N-methyltransferase (c), EC 2.1.1.2
   s-adenosyl-l-methionine + guanidinoacetate ⇌ H+ + s-adenosyl-l-homocysteine + creatine cytosol  (cytosol)
   Genes: Gamt

5. ATP Creatine kinase (c), EC 2.7.3.2
   atp c10h12n5o13p3 + creatine cytosol ⇌ H+ + adp c10h12n5o10p2 + phosphocreatine  (cytosol)
   Genes: Ckb or Ckm or LOC118237687

6. Creatine transport to/from mitochondria via diffusion
   creatine cytosol [cytosol] → creatine cytosol [mitochondrion]

7. ATP Creatine kinase, EC 2.7.3.2
   atp c10h12n5o13p3 + creatine cytosol ⇌ H+ + adp c10h12n5o10p2 + phosphocreatine  (mitochondrion)
   Genes: Ckmt2 or Ckmt1b

8. Phosphocreatine transport to/from mitochondria via diffusion
   phosphocreatine [mitochondrion] → phosphocreatine [cytosol]

9. Ornithine Decarboxylase, EC 4.1.1.17
   H+ + ornithine → co2 + putrescine  (cytosol)
   Genes: Odc1

10. GapFill-R01920, EC 2.5.1.16
   s-adenosylmethioninamine + putrescine ⇌ H+ + 5-methylthioadenosine + spermidine  (cytosol)
   Genes: Srm

11. RE1897, EC 2.5.1.46
   NAD+ + spermidine ⇌ H+ + NADH + dehydrospermidine  (cytosol)
   Genes: Dhps

12. dehydrospermidine:N-4-aminobutylidenetransferase
   dehydrospermidine ⇌ 1 3 diaminopropane c3h12n2 + 1-pyrrolinium  (cytosol)
   Genes: Dhps

13. RE1899
   spermidine + l-lysinium(1+) ⇌ 1 3 diaminopropane c3h12n2 + deoxyhypusine  (cytosol)

14. 4-Aminobutanal dehydratase, EC 2.6.1.82
   4-aminobutanal ⇌ h2o + 1-pyrrolinium  (cytosol)

15. spermine synthase, EC 2.5.1.16, 2.5.1.22
   s-adenosylmethioninamine + spermidine → H+ + spermine c10h30n4 + 5-methylthioadenosine  (cytosol)
   Genes: Sms or LOC100769680 or LOC100765797 or LOC100769528

16. HCO3 equilibration reaction, EC 4.2.1.1
   h2o + co2 ⇌ H+ + bicarbonate  (cytosol)
   Genes: Ca2 or Ca3 or Ca1 or Ca13 or Ca4 or Ca7 or Ca12 or Ca14

17. HCO3 equilibration reaction, mitochondrial, EC 4.2.1.1
   h2o + co2 ⇌ H+ + bicarbonate  (mitochondrion)
   Genes: Ca5a or Ca5b

18. pyrroline-5-carboxylate reductase, EC 1.5.1.2, 1.5.99.8
   2 H+ + NADH + 1-pyrroline-5-carboxylate → NAD+ + l-proline  (cytosol)
   Genes: Pycr2 or Pycr3

19. Sarcosine dehydrogenase (m)
   FAD + sarcosine c3h7no2 + 5,6,7,8-tetrahydrofolate → glycine + FADH2 + 5,10-methylenetetrahydrofolate  (mitochondrion)
   Genes: Sardh

20. glutamine-pyruvate aminotransferase, EC 2.6.1.15
   l-glutamine + pyruvate → l-alanine + 2-oxoglutaramate  (cytosol)

21. glutamine-pyruvate aminotransferase (mitochondrial), EC 2.6.1.15
   pyruvate + l-glutamine → l-alanine + 2-oxoglutaramate  (mitochondrion)

22. 2-Oxoglutaramate amidohydrolase (mitochondrial), EC 3.5.1.111, 3.5.1.3
   h2o + 2-oxoglutaramate → ammonium + 2-oxoglutarate  (mitochondrion)
   Genes: Nit2